One subsystem of Lactobacillus_SEED_model (itsamit/BovineGut), a genome-scale metabolic model of an organism or community that the file does not name: 3 reactions and 3 genes.
The model file names no subsystems; reactions are grouped by the subsystem or pathway that their identifiers have in BiGG, VMH, KEGG or MetaCyc, so a group may be only a fragment of its pathway.

- NAD + Glycine + Tetrahydrofolate -> NADH + CO2 + NH3 + 5-10-Methylenetetrahydrofolate in the cytosol_0. glycine synthase (EC 1.4.4.2, 1.8.1.4, 2.1.2.10), encoded by fig|6666666.1104740.peg.1015.
- H2O + 2-Phosphoglycolate -> Phosphate + Glycolate in the cytosol_0. 2-Phosphoglycolate phosphohydrolase (EC 3.1.3.18), encoded by fig|6666666.1104740.peg.1502.
- H+ + Hydroxypyruvate <-> CO2 + Glycolaldehyde in the cytosol_0. hydroxypyruvate carboxy lyase glycolaldehyde forming (EC 4.1.1.40), encoded by fig|6666666.1104740.peg.606.

Genes: fig|6666666.1104740.peg.1015, fig|6666666.1104740.peg.1502, fig|6666666.1104740.peg.606

Subsystem: Glyoxylate and dicarboxylate metabolism